Pathway: Metabolic pathways - Amphritea japonica (part 8 of 8)
KEGG pathway ajp01100
Organism: Amphritea japonica (Prokaryotes > Bacteria > other Gammaproteobacteria > Amphritea)
Derived from the reference map by orthology, which does not show that the pathway is active here.

Further reactions
- Parapyruvate <=> Pyruvate. Parapyruvate <=> 2 Pyruvate (R00008, EC 4.1.3.17). Catalysed by 4-hydroxy-4-methyl-2-oxoglutarate aldolase: ligK (AMJAP_1187).
- sn-Glycerol 3-phosphate <=> Glycerone phosphate. sn-Glycerol 3-phosphate + NAD+ <=> Glycerone phosphate + NADH + H+ (R00842, EC 1.1.1.94). Catalysed by glycerol-3-phosphate dehydrogenase (NAD(P)+): gpsA (AMJAP_1822).
- sn-Glycerol 3-phosphate <=> Glycerone phosphate. sn-Glycerol 3-phosphate + NADP+ <=> Glycerone phosphate + NADPH + H+ (R00844, EC 1.1.1.94). Catalysed by glycerol-3-phosphate dehydrogenase (NAD(P)+): gpsA.
- sn-Glycerol 3-phosphate <=> Glycerol. ATP + Glycerol <=> ADP + sn-Glycerol 3-phosphate (R00847, EC 2.7.1.30). Catalysed by glycerol kinase: glpK (AMJAP_2063).
- sn-Glycerol 3-phosphate <=> 1-Acyl-sn-glycerol 3-phosphate. Acyl phosphate + sn-Glycerol 3-phosphate <=> 1-Acyl-sn-glycerol 3-phosphate + Orthophosphate (R12241, EC 2.3.1.275). Catalysed by acyl phosphate:glycerol-3-phosphate acyltransferase: plsY (AMJAP_0635).
- 1,2-Diacyl-sn-glycerol <=> Phosphatidate. ATP + 1,2-Diacyl-sn-glycerol <=> ADP + Phosphatidate (R02240, EC 2.7.1.107). Catalysed by diacylglycerol kinase (ATP): dgkA (AMJAP_2239).
- 1-Aminocyclopropane-1-carboxylate <=> 2-Oxobutanoate. 1-Aminocyclopropane-1-carboxylate + H2O <=> 2-Oxobutanoate + Ammonia (R00997, EC 3.5.99.7). Catalysed by 1-aminocyclopropane-1-carboxylate deaminase: AMJAP_1937.
- CDP-diacylglycerol <=> Phosphatidylglycerophosphate. CDP-diacylglycerol + sn-Glycerol 3-phosphate <=> CMP + Phosphatidylglycerophosphate (R01801, EC 2.7.8.5). Catalysed by CDP-diacylglycerol---glycerol-3-phosphate 3-phosphatidyltransferase: pgsA (AMJAP_1642).
- Phosphatidylglycerophosphate <=> Phosphatidylglycerol. Phosphatidylglycerophosphate + H2O <=> Phosphatidylglycerol + Orthophosphate (R02029, EC 3.1.3.27). Catalysed by phosphatidylglycerophosphatase A: pgpA (AMJAP_0322).
- D-Glucose 6-phosphate <=> D-Fructose 6-phosphate (R00771, EC 5.3.1.9). Catalysed by glucose-6-phosphate isomerase: pgi.
- D-Ornithine <=> 5-Amino-2-oxopentanoic acid. D-Ornithine + 2-Oxo acid <=> 5-Amino-2-oxopentanoic acid + D-Amino acid (R02459, EC 2.6.1.21). Catalysed by D-alanine transaminase: AMJAP_0423, AMJAP_2081.
- Glutathione <=> Cys-Gly. Glutathione + H2O <=> Cys-Gly + L-Glutamate (R00494, EC 3.4.19.13). Catalysed by gamma-glutamyltranspeptidase / glutathione hydrolase: ggt (AMJAP_3294).
- Cys-Gly <=> Glycine + L-Cysteine. Cys-Gly + H2O <=> L-Cysteine + Glycine (R00899, EC 3.4.11.1, 3.4.11.2). Catalysed by leucyl aminopeptidase: pepA (AMJAP_2845); aminopeptidase N: pepN (AMJAP_1931).
- Glutathione <=> (5-L-Glutamyl)-L-amino acid. Glutathione + L-Amino acid <=> Cys-Gly + (5-L-Glutamyl)-L-amino acid (R01262, EC 2.3.2.2). Catalysed by gamma-glutamyltranspeptidase / glutathione hydrolase: ggt.
- (5-L-Glutamyl)-L-amino acid <=> 5-Oxoproline. (5-L-Glutamyl)-L-amino acid <=> 5-Oxoproline + L-Amino acid (R03749, EC 4.3.2.9). Catalysed by gamma-glutamylcyclotransferase: AMJAP_1356.
- Glutathione <=> R-S-Glutathione. RX + Glutathione <=> Halide + R-S-Glutathione (R03522, EC 2.5.1.18). Catalysed by glutathione S-transferase: AMJAP_0259, AMJAP_1666, AMJAP_2059, AMJAP_2566, AMJAP_2657, AMJAP_2986; prostaglandin-H2 D-isomerase / glutathione transferase: AMJAP_0739.
- R-S-Glutathione <=> R-S-Cysteinylglycine. R-S-Glutathione + H2O <=> R-S-Cysteinylglycine + L-Glutamate (R03916, EC 2.3.2.2). Catalysed by gamma-glutamyltranspeptidase / glutathione hydrolase: ggt.
- R-S-Cysteinylglycine <=> S-Substituted L-cysteine. R-S-Cysteinylglycine + H2O <=> S-Substituted L-cysteine + Glycine (R04951, EC 3.4.11.1, 3.4.11.2). Catalysed by leucyl aminopeptidase: pepA; aminopeptidase N: pepN.
- Glutathione disulfide <=> Glutathione. 2 Glutathione + NADP+ <=> Glutathione disulfide + NADPH + H+ (R00115, EC 1.8.1.7). Catalysed by glutathione reductase (NADPH): gor (AMJAP_1871).
- Glutathione disulfide <=> Glutathione. 2 Glutathione + ROOH <=> Glutathione disulfide + H2O + ROH (R12578, EC 1.11.1.27). Catalysed by glutathione-dependent peroxiredoxin: AMJAP_0064; glutaredoxin/glutathione-dependent peroxiredoxin: AMJAP_2263.
- Nitroalkane <=> Nitrite. Ethylnitronate + Oxygen + Reduced FMN <=> Acetaldehyde + Nitrite + FMN + H2O (R00025, EC 1.13.12.16). Catalysed by nitronate monooxygenase: AMJAP_1288.
- Peptide <=> L-Proline. Peptide + H2O <=> L-Proline + Peptide (R00135, EC 3.4.11.5). Catalysed by proline iminopeptidase: pip (AMJAP_0791).
- 4-Carboxy-4-hydroxy-2-oxoadipate <=> Oxaloacetate. 4-Carboxy-4-hydroxy-2-oxoadipate <=> Oxaloacetate + Pyruvate (R00350, EC 4.1.3.17). Catalysed by 4-hydroxy-4-methyl-2-oxoglutarate aldolase: ligK.
- L-Asparagine <=> L-Aspartate. L-Asparagine + H2O <=> L-Aspartate + Ammonia (R00485, EC 3.5.1.1). Catalysed by L-asparaginase: ansA (AMJAP_0993).
- Nitrile <=> Ammonia. Nitrile + 2 H2O <=> Carboxylate + Ammonia (R00540, EC 3.5.5.1). Catalysed by nitrilase: AMJAP_1038.
- ITP <=> IMP. ITP + H2O <=> IMP + Diphosphate (R00720, EC 3.6.1.66). Catalysed by XTP/dITP diphosphohydrolase: rdgB; nucleoside triphosphate diphosphatase: mazG.
- ITP <=> IDP. ATP + IDP <=> ADP + ITP (R00722, EC 2.7.4.6). Catalysed by nucleoside-diphosphate kinase: ndk.
- Ethanol <=> Acetaldehyde. Ethanol + NAD+ <=> Acetaldehyde + NADH + H+ (R00754, EC 1.1.1.1). Catalysed by S-(hydroxymethyl)glutathione dehydrogenase / alcohol dehydrogenase: frmA.
- Dolichyl phosphate D-mannose <=> GDP-mannose + Dolichyl phosphate. GDP-mannose + Dolichyl phosphate <=> GDP + Dolichyl phosphate D-mannose (R01009, EC 2.4.1.83). Catalysed by dolichol-phosphate mannosyltransferase: AMJAP_1579.
- ADP-ribose <=> D-Ribose 5-phosphate. ADP-ribose + H2O <=> AMP + D-Ribose 5-phosphate (R01054, EC 3.6.1.13, 3.6.1.-). Catalysed by ADP-ribose diphosphatase: nudF (AMJAP_0402), AMJAP_3219; ADP compounds hydrolase: nudE (AMJAP_3254).
- Butanal <=> Butanoyl-CoA. Butanal + CoA + NAD+ <=> Butanoyl-CoA + NADH + H+ (R01172, EC 1.2.1.10, 1.2.1.87). Catalysed by acetaldehyde/propanal dehydrogenase: AMJAP_2525, AMJAP_2998.
- O-Acetyl-L-homoserine <=> L-Homocysteine. O-Acetyl-L-homoserine + Hydrogen sulfide <=> L-Homocysteine + Acetate (R01287, EC 2.5.1.49). Catalysed by O-acetylhomoserine (thiol)-lyase: metY.
- 2-Oxosuccinamate <=> Oxaloacetate. 2-Oxosuccinamate + H2O <=> Oxaloacetate + Ammonia (R00348, EC 3.5.1.3). Catalysed by omega-amidase: mtnU.
- Acyl-[acyl-carrier protein] <=> trans-2,3-Dehydroacyl-[acyl-carrier protein]. Acyl-[acyl-carrier protein] + NADP+ <=> trans-2,3-Dehydroacyl-[acyl-carrier protein] + NADPH + H+ (R01404, EC 1.3.1.10). Catalysed by enoyl-[acyl-carrier protein] reductase I: fabI.
- Cob(I)alamin <=> Cobamide coenzyme. ATP + Cob(I)alamin <=> Triphosphate + Cobamide coenzyme (R01492, EC 2.5.1.17). Catalysed by cob(I)alamin adenosyltransferase: cobO.
- Deoxycytidine <=> dCMP. dCMP + H2O <=> Deoxycytidine + Orthophosphate (R01664, EC 3.1.3.5). Catalysed by 5'-nucleotidase: AMJAP_1680; 5'/3'-nucleotidase: surE.
- Pyridoxal <=> Pyridoxamine. Pyridoxamine + H2O + Oxygen <=> Pyridoxal + Ammonia + Hydrogen peroxide (R01710, EC 1.4.3.5). Catalysed by pyridoxamine 5'-phosphate oxidase: pdxH.
- Pyridoxal <=> Pyridoxine. Pyridoxine + Oxygen <=> Pyridoxal + Hydrogen peroxide (R01711, EC 1.4.3.5). Catalysed by pyridoxamine 5'-phosphate oxidase: pdxH.
- (R)-S-Lactoylglutathione <=> (R)-Lactate. (R)-S-Lactoylglutathione + H2O <=> Glutathione + (R)-Lactate (R01736, EC 3.1.2.6). Catalysed by hydroxyacylglutathione hydrolase: AMJAP_0823, gloB (AMJAP_1468).
- O-Acetyl-L-homoserine <=> L-Homoserine. Acetyl-CoA + L-Homoserine <=> CoA + O-Acetyl-L-homoserine (R01776, EC 2.3.1.31). Catalysed by homoserine O-acetyltransferase/O-succinyltransferase: metX.
- O-Acetyl-L-homoserine <=> L-Homocysteine. O-Acetyl-L-homoserine + Thiosulfate + Thioredoxin + H+ <=> L-Homocysteine + Sulfite + Thioredoxin disulfide + Acetate (R02026). Catalysed by O-acetylhomoserine (thiol)-lyase: metY.
- Imidazole-4-acetaldehyde <=> Imidazole-4-acetate. Imidazole-4-acetaldehyde + NAD+ + H2O <=> Imidazole-4-acetate + NADH + H+ (R04065, EC 1.2.1.3). Catalysed by aldehyde dehydrogenase (NAD+): AMJAP_1553.
- Prostaglandin D2 <=> Prostaglandin H2. Prostaglandin H2 <=> Prostaglandin D2 (R02266, EC 5.3.99.2). Catalysed by prostaglandin-H2 D-isomerase / glutathione transferase: AMJAP_0739.
- Nicotinamide-beta-riboside <=> Nicotinamide D-ribonucleotide. Nicotinamide D-ribonucleotide + H2O <=> Nicotinamide-beta-riboside + Orthophosphate (R02323, EC 3.1.3.5). Catalysed by 5'-nucleotidase: AMJAP_1680; 5'/3'-nucleotidase: surE.
- Nicotinamide D-ribonucleotide <=> NAD+. NAD+ + H2O <=> AMP + Nicotinamide D-ribonucleotide (R00103, EC 3.6.1.22, 3.6.1.9). Catalysed by NAD+ diphosphatase: nudC; nucleoside triphosphate diphosphatase: mazG.
- Nicotinamide D-ribonucleotide <=> NAD+. ATP + Nicotinamide D-ribonucleotide <=> Diphosphate + NAD+ (R00137, EC 2.7.7.18). Catalysed by nicotinate-nucleotide adenylyltransferase: nadD.
- Nicotinamide D-ribonucleotide <=> Nicotinate D-ribonucleotide. Nicotinamide D-ribonucleotide + H2O <=> Nicotinate D-ribonucleotide + Ammonia (R02322, EC 3.5.1.42). Catalysed by nicotinamide-nucleotide amidase: AMJAP_0522.
- Deoxyuridine <=> dUMP. dUMP + H2O <=> Deoxyuridine + Orthophosphate (R02102, EC 3.1.3.5). Catalysed by 5'-nucleotidase: AMJAP_1680; 5'/3'-nucleotidase: surE.
- Deoxyuridine <=> Uracil. Deoxyuridine + Orthophosphate <=> Uracil + 2-Deoxy-D-ribose 1-phosphate (R02484, EC 2.4.2.4). Catalysed by thymidine phosphorylase: deoA.
- (R)-S-Lactoylglutathione <=> Methylglyoxal. (R)-S-Lactoylglutathione <=> Glutathione + Methylglyoxal (R02530, EC 4.4.1.5). Catalysed by lactoylglutathione lyase: AMJAP_1343, AMJAP_2357, AMJAP_2839.
- beta-D-Fructose 6-phosphate <=> alpha-D-Glucose 6-phosphate. alpha-D-Glucose 6-phosphate <=> beta-D-Fructose 6-phosphate (R02740, EC 5.3.1.9). Catalysed by glucose-6-phosphate isomerase: pgi.
- 3-Oxoacyl-[acyl-carrier protein] <=> (3R)-3-Hydroxyacyl-[acyl-carrier protein]. (3R)-3-Hydroxyacyl-[acyl-carrier protein] + NADP+ <=> 3-Oxoacyl-[acyl-carrier protein] + NADPH + H+ (R02767, EC 1.1.1.100). Catalysed by 3-oxoacyl-[acyl-carrier protein] reductase: AMJAP_1613, AMJAP_2662.
- (3R)-3-Hydroxyacyl-[acyl-carrier protein] <=> trans-2,3-Dehydroacyl-[acyl-carrier protein]. (3R)-3-Hydroxyacyl-[acyl-carrier protein] <=> trans-2,3-Dehydroacyl-[acyl-carrier protein] + H2O (R10208, EC 4.2.1.59). Catalysed by 3-hydroxyacyl-[acyl-carrier protein] dehydratase / trans-2-decenoyl-[acyl-carrier protein] isomerase: fabA; 3-hydroxyacyl-[acyl-carrier-protein] dehydratase: fabZ.
- UDP-N-acetylmuramoyl-L-alanine <=> UDP-N-acetylmuramoyl-L-alanyl-D-glutamate. ATP + UDP-N-acetylmuramoyl-L-alanine + D-Glutamate <=> ADP + Orthophosphate + UDP-N-acetylmuramoyl-L-alanyl-D-glutamate (R02783, EC 6.3.2.9). Catalysed by UDP-N-acetylmuramoylalanine--D-glutamate ligase: murD (AMJAP_0910).
- UDP-N-acetylmuramoyl-L-alanyl-gamma-D-glutamyl-L-lysine <=> UDPMurNAc(oyl-L-Ala-D-gamma-Glu-L-Lys-D-Ala-D-Ala). ATP + UDP-N-acetylmuramoyl-L-alanyl-gamma-D-glutamyl-L-lysine + D-Alanyl-D-alanine <=> ADP + Orthophosphate + UDPMurNAc(oyl-L-Ala-D-gamma-Glu-L-Lys-D-Ala-D-Ala) (R04573, EC 6.3.2.10). Catalysed by UDP-N-acetylmuramoyl-tripeptide--D-alanyl-D-alanine ligase: murF.
- UDPMurNAc(oyl-L-Ala-D-gamma-Glu-L-Lys-D-Ala-D-Ala) <=> MurAc(oyl-L-Ala-D-gamma-Glu-L-Lys-D-Ala-D-Ala)-diphospho-undecaprenol. UDPMurNAc(oyl-L-Ala-D-gamma-Glu-L-Lys-D-Ala-D-Ala) + di-trans,poly-cis-Undecaprenyl phosphate <=> UMP + MurAc(oyl-L-Ala-D-gamma-Glu-L-Lys-D-Ala-D-Ala)-diphospho-undecaprenol (R05629, EC 2.7.8.13). Catalysed by phospho-N-acetylmuramoyl-pentapeptide-transferase: mraY.
- MurAc(oyl-L-Ala-D-gamma-Glu-L-Lys-D-Ala-D-Ala)-diphospho-undecaprenol <=> Undecaprenyl-diphospho-N-acetylmuramoyl-(N-acetylglucosamine)-L-alanyl-gamma-D-glutamyl-L-lysyl-D-alanyl-D-alanine. MurAc(oyl-L-Ala-D-gamma-Glu-L-Lys-D-Ala-D-Ala)-diphospho-undecaprenol + UDP-N-acetyl-alpha-D-glucosamine <=> Undecaprenyl-diphospho-N-acetylmuramoyl-(N-acetylglucosamine)-L-alanyl-gamma-D-glutamyl-L-lysyl-D-alanyl-D-alanine + UDP (R05662, EC 2.4.1.227). Catalysed by UDP-N-acetylglucosamine--N-acetylmuramyl-(pentapeptide) pyrophosphoryl-undecaprenol N-acetylglucosamine transferase: murG.
- XTP <=> Xanthosine 5'-phosphate. XTP + H2O <=> Xanthosine 5'-phosphate + Diphosphate (R02720, EC 3.6.1.66). Catalysed by XTP/dITP diphosphohydrolase: rdgB.
- Pantetheine <=> Pantetheine 4'-phosphate. ATP + Pantetheine <=> ADP + Pantetheine 4'-phosphate (R02971, EC 2.7.1.33). Catalysed by type III pantothenate kinase: coaX.
- UDP-N-acetylmuramoyl-L-alanine <=> UDP-N-acetylmuramate. ATP + UDP-N-acetylmuramate + L-Alanine <=> ADP + Orthophosphate + UDP-N-acetylmuramoyl-L-alanine (R03193, EC 6.3.2.8). Catalysed by UDP-N-acetylmuramate--alanine ligase: murC (AMJAP_0913).
- 4-Trimethylammoniobutanal <=> 4-Trimethylammoniobutanoate. 4-Trimethylammoniobutanal + NAD+ + H2O <=> 4-Trimethylammoniobutanoate + NADH + H+ (R03283, EC 1.2.1.3). Catalysed by aldehyde dehydrogenase (NAD+): AMJAP_1553.
- 2-Carboxy-2,5-dihydro-5-oxofuran-2-acetate <=> 2-Oxo-2,3-dihydrofuran-5-acetate. 2-Carboxy-2,5-dihydro-5-oxofuran-2-acetate <=> 2-Oxo-2,3-dihydrofuran-5-acetate + CO2 (R03470, EC 4.1.1.44). Catalysed by 4-carboxymuconolactone decarboxylase: AMJAP_2631.
- 3'-AMP <=> Adenosine. 3'-AMP + H2O <=> Adenosine + Orthophosphate (R01562, EC 3.1.3.6). Catalysed by 5'/3'-nucleotidase: surE.
- 3'-UMP <=> Uridine. 3'-UMP + H2O <=> Uridine + Orthophosphate (R01877, EC 3.1.3.6). Catalysed by 5'/3'-nucleotidase: surE.
- Cyanate <=> Carbamate. Cyanate + H+ + HCO3- <=> CO2 + Carbamate (R03546, EC 4.2.1.104). Catalysed by cyanate lyase: cynS (AMJAP_3297).
- Carbamate <=> Carbamoyl phosphate. ATP + Carbamate <=> ADP + Carbamoyl phosphate (R01395, EC 6.3.5.5). Catalysed by carbamoyl-phosphate synthase large subunit: carB; carbamoyl-phosphate synthase small subunit: carA.
- L-Selenocysteine <=> L-Alanine + Hydrogen selenide. L-Selenocysteine + Reduced acceptor <=> Hydrogen selenide + L-Alanine + Acceptor (R03599, EC 4.4.1.16). Catalysed by cysteine desulfurase / selenocysteine lyase: sufS (AMJAP_1412).
- Hydrogen selenide <=> Selenophosphoric acid. ATP + Hydrogen selenide + H2O <=> AMP + Selenophosphoric acid + Orthophosphate (R03595, EC 2.7.9.3). Catalysed by selenide, water dikinase: selD (AMJAP_2906).
- Glutaminyl-tRNA <=> L-Glutamine. ATP + L-Glutamine + tRNA(Gln) <=> AMP + Diphosphate + Glutaminyl-tRNA (R03652, EC 6.1.1.18). Catalysed by glutaminyl-tRNA synthetase: glnS (AMJAP_1722).
- Phylloquinone <=> Phylloquinol. Phylloquinone + NADH + H+ <=> Phylloquinol + NAD+ (R03816, EC 1.6.5.2). Catalysed by NAD(P)H dehydrogenase (quinone): wrbA, AMJAP_2276.
- Glutaminyl-tRNA <=> L-Glutamyl-tRNA(Gln). Glutaminyl-tRNA + L-Glutamate + Orthophosphate + ADP <=> L-Glutamyl-tRNA(Gln) + L-Glutamine + ATP + H2O (R03905, EC 6.3.5.7). Catalysed by aspartyl-tRNA(Asn)/glutamyl-tRNA(Gln) amidotransferase subunit A: AMJAP_2708; aspartyl-tRNA(Asn)/glutamyl-tRNA(Gln) amidotransferase subunit B: gatB (AMJAP_2709); aspartyl-tRNA(Asn)/glutamyl-tRNA(Gln) amidotransferase subunit C: gatC (AMJAP_2707).
- 3'-CMP <=> Cytidine. 3'-CMP + H2O <=> Cytidine + Orthophosphate (R02370, EC 3.1.3.6). Catalysed by 5'/3'-nucleotidase: surE.
- 3-Hydroxyisovaleryl-CoA <=> 3-Methylcrotonyl-CoA. 3-Hydroxyisovaleryl-CoA <=> 3-Methylcrotonyl-CoA + H2O (R04137, EC 4.2.1.17). Catalysed by enoyl-CoA hydratase: paaF; 3-hydroxyacyl-CoA dehydrogenase / enoyl-CoA hydratase / 3-hydroxybutyryl-CoA epimerase / enoyl-CoA isomerase: AMJAP_2532, AMJAP_2913.
- (2S,3S)-3-Hydroxy-2-methylbutanoyl-CoA <=> 2-Methylacetoacetyl-CoA. (2S,3S)-3-Hydroxy-2-methylbutanoyl-CoA + NAD+ <=> 2-Methylacetoacetyl-CoA + NADH + H+ (R04203, EC 1.1.1.35). Catalysed by 3-hydroxyacyl-CoA dehydrogenase / enoyl-CoA hydratase / 3-hydroxybutyryl-CoA epimerase / enoyl-CoA isomerase: AMJAP_2532, AMJAP_2913.
- (2S,3S)-3-Hydroxy-2-methylbutanoyl-CoA <=> 2-Methylbut-2-enoyl-CoA. (2S,3S)-3-Hydroxy-2-methylbutanoyl-CoA <=> 2-Methylbut-2-enoyl-CoA + H2O (R04204, EC 4.2.1.17). Catalysed by enoyl-CoA hydratase: paaF; 3-hydroxyacyl-CoA dehydrogenase / enoyl-CoA hydratase / 3-hydroxybutyryl-CoA epimerase / enoyl-CoA isomerase: AMJAP_2532, AMJAP_2913.
- 2-Hydroxy-2-hydropyrone-4,6-dicarboxylate <=> 2-Pyrone-4,6-dicarboxylate. 2-Hydroxy-2-hydropyrone-4,6-dicarboxylate + NAD+ <=> 2-Pyrone-4,6-dicarboxylate + NADH + H+ (R04278, EC 1.1.1.312). Catalysed by 2-hydroxy-4-carboxymuconate semialdehyde hemiacetal dehydrogenase: ligC.
- 2-Pyrone-4,6-dicarboxylate <=> (1E)-4-Oxobut-1-ene-1,2,4-tricarboxylate. 2-Pyrone-4,6-dicarboxylate + H2O <=> (1E)-4-Oxobut-1-ene-1,2,4-tricarboxylate (R04277, EC 3.1.1.57). Catalysed by 2-pyrone-4,6-dicarboxylate lactonase: ligI (AMJAP_1185).
- (1E)-4-Oxobut-1-ene-1,2,4-tricarboxylate <=> (1E,3E)-4-Hydroxybuta-1,3-diene-1,2,4-tricarboxylate (R07839, EC 5.3.2.8). Catalysed by 4-oxalomesaconate tautomerase: galD (AMJAP_1186).
- 2-Hydroxy-2-hydropyrone-4,6-dicarboxylate <=> 2-Pyrone-4,6-dicarboxylate. 2-Hydroxy-2-hydropyrone-4,6-dicarboxylate + NADP+ <=> 2-Pyrone-4,6-dicarboxylate + NADPH + H+ (R04279, EC 1.1.1.312). Catalysed by 2-hydroxy-4-carboxymuconate semialdehyde hemiacetal dehydrogenase: ligC.
- 4-Carboxy-4-hydroxy-2-oxoadipate <=> (1E)-4-Oxobut-1-ene-1,2,4-tricarboxylate. 4-Carboxy-4-hydroxy-2-oxoadipate <=> (1E)-4-Oxobut-1-ene-1,2,4-tricarboxylate + H2O (R04478, EC 4.2.1.83). Catalysed by 4-oxalmesaconate hydratase: ligJ (AMJAP_1188).
- 5-Hydroxyindoleacetaldehyde <=> 5-Hydroxyindoleacetate. 5-Hydroxyindoleacetaldehyde + NAD+ + H2O <=> 5-Hydroxyindoleacetate + H+ + NADH (R04903, EC 1.2.1.3). Catalysed by aldehyde dehydrogenase (NAD+): AMJAP_1553.
- L-Selenocystathionine <=> Selenohomocysteine. L-Selenocystathionine + H2O <=> Selenohomocysteine + Ammonia + Pyruvate (R04941, EC 4.4.1.13). Catalysed by cysteine-S-conjugate beta-lyase: patB.
- Selenohomocysteine <=> L-Selenomethionine. Selenohomocysteine + 5-Methyltetrahydropteroyltri-L-glutamate <=> L-Selenomethionine + Tetrahydropteroyltri-L-glutamate (R09365, EC 2.1.1.13, 2.1.1.14). Catalysed by 5-methyltetrahydrofolate--homocysteine methyltransferase: metH; 5-methyltetrahydropteroyltriglutamate--homocysteine methyltransferase: metE.
- L-Selenomethionine <=> Selenomethionyl-tRNA(Met). ATP + L-Selenomethionine + tRNA(Met) <=> AMP + Diphosphate + Selenomethionyl-tRNA(Met) (R04773, EC 6.1.1.10). Catalysed by methionyl-tRNA synthetase: metG (AMJAP_1147).
- Guanosine 3'-phosphate <=> Guanosine. Guanosine 3'-phosphate + H2O <=> Guanosine + Orthophosphate (R02148, EC 3.1.3.6). Catalysed by 5'/3'-nucleotidase: surE.
- Ethanol <=> Acetaldehyde. Ethanol + 2 Ferricytochrome c <=> 2 Ferrocytochrome c + Acetaldehyde + 2 H+ (R05198, EC 1.1.2.8). Catalysed by alcohol dehydrogenase (cytochrome c): exaA (AMJAP_1317).
- trans-3-Chloroacrylic acid <=> trans-3-Chloroallyl aldehyde. trans-3-Chloroallyl aldehyde + H2O <=> trans-3-Chloroacrylic acid + 2 H+ (R05237, EC 1.2.1.3). Catalysed by aldehyde dehydrogenase (NAD+): AMJAP_1553.
- trans-3-Chloroallyl aldehyde <=> trans-3-Chloro-2-propene-1-ol. trans-3-Chloro-2-propene-1-ol + NAD+ <=> trans-3-Chloroallyl aldehyde + NADH + H+ (R05233, EC 1.1.1.1). Catalysed by S-(hydroxymethyl)glutathione dehydrogenase / alcohol dehydrogenase: frmA.
- cis-3-Chloroacrylic acid <=> cis-3-Chloroallyl aldehyde. cis-3-Chloroallyl aldehyde + H2O <=> cis-3-Chloroacrylic acid + 2 H+ (R05238, EC 1.2.1.3). Catalysed by aldehyde dehydrogenase (NAD+): AMJAP_1553.
- cis-3-Chloroallyl aldehyde <=> cis-3-Chloro-2-propene-1-ol. cis-3-Chloro-2-propene-1-ol + NAD+ <=> cis-3-Chloroallyl aldehyde + NADH + H+ (R05234, EC 1.1.1.1). Catalysed by S-(hydroxymethyl)glutathione dehydrogenase / alcohol dehydrogenase: frmA.
- Chloroacetic acid <=> Chloroacetaldehyde. Chloroacetaldehyde + NAD+ + H2O <=> Chloroacetic acid + NADH + H+ (R05286, EC 1.2.1.3). Catalysed by aldehyde dehydrogenase (NAD+): AMJAP_1553.
- Chloroacetaldehyde <=> 2-Chloroethanol. 2-Chloroethanol + 2 Ferricytochrome c <=> Chloroacetaldehyde + 2 Ferrocytochrome c + 2 H+ (R05285, EC 1.1.2.8). Catalysed by alcohol dehydrogenase (cytochrome c): exaA.
- Chloroacetic acid <=> Glycolate. Chloroacetic acid + H2O <=> Glycolate + Hydrochloric acid (R05287, EC 3.8.1.2, 3.8.1.3). Catalysed by 2-haloacid dehalogenase: AMJAP_1008; haloacetate dehalogenase: AMJAP_2522.
- cis-2-Chloro-4-carboxymethylenebut-2-en-1,4-olide <=> 2-Chloromaleylacetate. cis-2-Chloro-4-carboxymethylenebut-2-en-1,4-olide + H2O <=> 2-Chloromaleylacetate (R05511, EC 3.1.1.45). Catalysed by carboxymethylenebutenolidase: AMJAP_1662.
- 4-Chlorocatechol <=> 5-Chloro-2-hydroxymuconic semialdehyde. 4-Chlorocatechol + Oxygen <=> 5-Chloro-2-hydroxymuconic semialdehyde (R05406, EC 1.13.11.2). Catalysed by catechol 2,3-dioxygenase: dmpB.
- (R)-Lipoate <=> Lipoyl-AMP. ATP + (R)-Lipoate <=> Diphosphate + Lipoyl-AMP (R07770, EC 6.3.1.20). Catalysed by lipoate---protein ligase: lplA.
- 4-Fluoromuconolactone <=> 2-Maleylacetate. 4-Fluoromuconolactone + H2O <=> 2-Maleylacetate + Hydrofluoric acid (R08121, EC 3.1.1.45). Catalysed by carboxymethylenebutenolidase: AMJAP_1662.
- FADH2 <=> FAD. FADH2 + NAD+ <=> FAD + NADH + H+ (R09748, EC 1.5.1.36). Catalysed by 4-hydroxyphenylacetate 3-hydroxylase, reductase component: AMJAP_1777.
- Reduced riboflavin <=> Riboflavin. Reduced riboflavin + NAD+ <=> Riboflavin + NADH + H+ (R09750, EC 1.5.1.36). Catalysed by 4-hydroxyphenylacetate 3-hydroxylase, reductase component: AMJAP_1777.
- (S)-2-Aminobutanoate <=> 2-Oxobutanoate. (S)-2-Aminobutanoate + 2-Oxoglutarate <=> 2-Oxobutanoate + L-Glutamate (R10991, EC 2.6.1.42). Catalysed by branched-chain amino acid aminotransferase: ilvE.
- (S)-2-Aminobutanoate <=> gamma-L-Glutamyl-L-2-aminobutyrate. ATP + L-Glutamate + (S)-2-Aminobutanoate <=> ADP + Orthophosphate + gamma-L-Glutamyl-L-2-aminobutyrate (R10993, EC 6.3.2.2). Catalysed by glutamate---cysteine ligase: gshA.
- gamma-L-Glutamyl-L-2-aminobutyrate <=> Ophthalmate. ATP + gamma-L-Glutamyl-L-2-aminobutyrate + Glycine <=> ADP + Orthophosphate + Ophthalmate (R10994, EC 6.3.2.3). Catalysed by glutathione synthase: gshB.
- (R)-Lipoate <=> Enzyme N6-(lipoyl)lysine. ATP + (R)-Lipoate + [Lipoyl-carrier protein]-L-lysine <=> Protein N6-(lipoyl)lysine + AMP + Diphosphate (R11143, EC 6.3.1.20). Catalysed by lipoate---protein ligase: lplA.
- H. pylori KDO2-lipid IVA <=> Stearoyl-KDO2-lipid IVA. Octadecanoyl-[acyl-carrier protein] + H. pylori KDO2-lipid IVA <=> Stearoyl-KDO2-lipid IVA + Acyl-carrier protein (R12193, EC 2.3.1.-). Catalysed by Kdo2-lipid IVA lauroyltransferase/acyltransferase: AMJAP_0024, AMJAP_0209, AMJAP_0521.
- Acyl-[acyl-carrier protein] <=> Acyl phosphate. Acyl-[acyl-carrier protein] + Orthophosphate <=> Acyl phosphate + Acyl-carrier protein (R12240, EC 2.3.1.274). Catalysed by phosphate acyltransferase: plsX (AMJAP_1611).
- (R)-Lipoate <=> Lipoylprotein. ATP + (R)-Lipoate + Glycine cleavage system H <=> Lipoylprotein + AMP + Diphosphate (R12433, EC 6.3.1.20). Catalysed by lipoate---protein ligase: lplA.
- Dihydrolipoate <=> Dihydrolipoyl-AMP. ATP + Dihydrolipoate <=> Dihydrolipoyl-AMP + Diphosphate (R12434). Catalysed by lipoate---protein ligase: lplA.
- Acyl-[acyl-carrier protein] + Malonyl-[acyl-carrier protein] <=> 3-Oxoacyl-[acyl-carrier protein] + CO2 + Acyl-carrier protein (R02768, EC 2.3.1.179, 2.3.1.41). Catalysed by 3-oxoacyl-[acyl-carrier-protein] synthase I: fabB; 3-oxoacyl-[acyl-carrier-protein] synthase II: fabF.

Other genes on the map
- ccoN (AMJAP_1849): cytochrome c oxidase cbb3-type subunit I [K00404; EC 7.1.1.9]
- ccoO (AMJAP_1850): cytochrome c oxidase cbb3-type subunit II [K00405]
- ccoP (AMJAP_1852): cytochrome c oxidase cbb3-type subunit III [K00406]
- ccoQ (AMJAP_1851): cytochrome c oxidase cbb3-type subunit IV [K00407]
- petA (AMJAP_0888): ubiquinol-cytochrome c reductase iron-sulfur subunit [K00411; EC 7.1.1.8]
- petB (AMJAP_0889): ubiquinol-cytochrome c reductase cytochrome b subunit [K00412]
- petC (AMJAP_0890): ubiquinol-cytochrome c reductase cytochrome c1 subunit [K00413]
- atpB (AMJAP_3364): F-type H+-transporting ATPase subunit a [K02108]
- atpF (AMJAP_3362): F-type H+-transporting ATPase subunit b [K02109]
- atpE (AMJAP_3363): F-type H+-transporting ATPase subunit c [K02110]
- atpA (AMJAP_3360): F-type H+-transporting ATPase subunit alpha [K02111; EC 7.1.2.2, 7.2.2.1]
- atpD (AMJAP_3358): F-type H+-transporting ATPase subunit beta [K02112; EC 7.1.2.2, 7.2.2.1]
- atpH (AMJAP_3361): F-type H+-transporting ATPase subunit delta [K02113]
- atpC (AMJAP_3357): F-type H+-transporting ATPase subunit epsilon [K02114]
- atpG (AMJAP_3359): F-type H+-transporting ATPase subunit gamma [K02115]
- AMJAP_3049: cytochrome c oxidase assembly protein subunit 11 [K02258]
- coxA (AMJAP_3050): cytochrome c oxidase subunit I [K02274; EC 7.1.1.9]
- coxB (AMJAP_3051): cytochrome c oxidase subunit II [K02275; EC 7.1.1.9]
- coxC (AMJAP_3048): cytochrome c oxidase subunit III [K02276; EC 7.1.1.9]
- hcaD (AMJAP_3002): ferredoxin--NAD+ reductase [K02639]
- waaC (AMJAP_0202): heptosyltransferase I [K02841; EC 2.4.99.23]
- AMJAP_0206: hypothetical protein [K02847; EC 2.4.99.26]
- ftsI (AMJAP_0906): cell division protein FtsI [K03587; EC 3.4.16.4]
- mtgA (AMJAP_1679): monofunctional biosynthetic peptidoglycan transglycosylase [K03814; EC 2.4.99.28]
- ndh (AMJAP_1763): NADH dehydrogenase [K03885; EC 1.6.5.9]
- mrcB (AMJAP_3086): penicillin-binding protein 1B [K05365; EC 2.4.99.28, 3.4.16.4]
- mrcA (AMJAP_0297): penicillin-binding protein 1A [K05366; EC 2.4.99.28, 3.4.16.4]
- mrdA (AMJAP_0418): penicillin-binding protein 2 [K05515; EC 3.4.16.4]
- dacC (AMJAP_0422): D-alanyl-D-alanine carboxypeptidase [K07258; EC 3.4.16.4]
- AMJAP_1044: cytochrome c, class I [K08738]
- AMJAP_1434: cytochrome c [K08738]
- AMJAP_2652: cytochrome c [K08738]
- AMJAP_1350: lipid carrier protein [K24843]

Modules complete in this genome
- Valine/isoleucine biosynthesis, pyruvate => valine / 2-oxobutanoate => isoleucine (M00019)
- Serine biosynthesis, glycerate-3P => serine (M00020)
- Cysteine biosynthesis, serine => cysteine (M00021)
- Shikimate pathway, phosphoenolpyruvate + erythrose-4P => chorismate (M00022)
- Tryptophan biosynthesis, chorismate => tryptophan (M00023)
- Riboflavin biosynthesis, plants and bacteria, GTP => riboflavin/FMN/FAD (M00125)
- C10-C20 isoprenoid biosynthesis, bacteria (M00364)
- Histidine biosynthesis, PRPP => histidine (M00026)
- Ornithine biosynthesis, glutamate => ornithine (M00028)
- Adenine ribonucleotide biosynthesis, IMP => ADP,ATP (M00049)
- Guanine ribonucleotide biosynthesis, IMP => GDP,GTP (M00050)
- Pyrimidine ribonucleotide biosynthesis, UMP => UDP/UTP,CDP/CTP (M00052)
- Cytochrome c oxidase, cbb3-type (M00156)
- Ectoine biosynthesis, aspartate => ectoine (M00033)
- Deoxyribonucleotide biosynthesis, ADP/GDP/CDP/UDP => dATP/dGTP/dCTP/dUTP (M00053)
- Leucine degradation, leucine => acetoacetate + acetyl-CoA (M00036)
- beta-Oxidation, acyl-CoA synthesis (M00086)
- CMP-KDO biosynthesis, ribulose-5P => CMP-KDO (M00063)
- C1-unit interconversion, prokaryotes (M00140)
- Succinate dehydrogenase, prokaryotes (M00149)
- Citrate cycle, first carbon oxidation, oxaloacetate => 2-oxoglutarate (M00010)
- Citrate cycle, second carbon oxidation, 2-oxoglutarate => oxaloacetate (M00011)
- Glyoxylate cycle (M00012)
- Glycolysis, core module involving three-carbon compounds (M00002)
- Gluconeogenesis, oxaloacetate => fructose-6P (M00003)
- PRPP biosynthesis, ribose-5P => PRPP (M00005)
- NAD biosynthesis, aspartate => quinolinate => NAD (M00115)
- Ubiquinone biosynthesis, prokaryotes, chorismate (+ polyprenyl-PP) => ubiquinol (M00117)
- Glutathione biosynthesis, glutamate => glutathione (M00118)
- Pantothenate biosynthesis, valine/L-aspartate => pantothenate (M00119)
- Pentose phosphate pathway, non-oxidative phase, fructose-6P => ribose-5P (M00007)
- Citrate cycle (TCA cycle, Krebs cycle) (M00009)
- Proline biosynthesis, glutamate => proline (M00015)
- Lysine biosynthesis, succinyl-DAP pathway, aspartate => lysine (M00016)
- Threonine biosynthesis, aspartate => homoserine => threonine (M00018)
- Coenzyme A biosynthesis, pantothenate => CoA (M00120)
- Heme biosynthesis, plants and bacteria, glutamate => heme (M00121)
- Biotin biosynthesis, pimeloyl-ACP/CoA => biotin (M00123)
- Pyridoxal phosphate biosynthesis, erythrose-4P => pyridoxal-P (M00124)
- Homoprotocatechuate degradation, homoprotocatechuate => 2-oxohept-3-enedioate (M00533)
- Cytochrome bc1 complex respiratory unit (M00151)
- Cytochrome c oxidase, prokaryotes (M00155)
- Benzene degradation, benzene => catechol (M00548)
- Glycine cleavage system (M00621)
- Dissimilatory nitrate reduction, nitrate => ammonia (M00530)
- Sulfur oxidation, SOX system, thiosulfate => sulfate (M00595)
- Isoleucine biosynthesis, threonine => 2-oxobutanoate => isoleucine (M00570)
- Pimeloyl-ACP biosynthesis, BioC-BioH pathway, malonyl-ACP => pimeloyl-ACP (M00572)
- Catechol meta-cleavage, catechol => acetyl-CoA / 4-methylcatechol => propanoyl-CoA (M00569)
- F-type ATPase, prokaryotes and chloroplasts (M00157)
- Phosphate acetyltransferase-acetate kinase pathway, acetyl-CoA => acetate (M00579)
- Leucine biosynthesis, 2-oxoisovalerate => 2-oxoisocaproate (M00432)
- Fatty acid biosynthesis, initiation (M00082)
- Fatty acid biosynthesis, elongation (M00083)
- CAM (Crassulacean acid metabolism), dark (M00168)
- Pyruvate oxidation, pyruvate => acetyl-CoA (M00307)
- Phosphatidylethanolamine (PE) biosynthesis, PA => PS => PE (M00093)
- Arginine biosynthesis, ornithine => arginine (M00844)
- Siroheme biosynthesis, glutamyl-tRNA => siroheme (M00846)
- dTDP-L-Rha biosynthesis, Glc-1P => dTDP-L-Rha (M00793)
- Lipoic acid biosynthesis, plants and bacteria, octanoyl-ACP => dihydrolipoyl-E2/H (M00881)
- Molybdenum cofactor biosynthesis, GTP => molybdenum cofactor (M00880)
- Pyrimidine deoxyribonucleotide biosynthesis, UDP => dTTP (M00938)
- Betaine degradation, bacteria, betaine => pyruvate (M00975)
- Proline degradation, proline => glutamate (M00970)
- UDP-GlcNAc biosynthesis, prokaryotes, Fru-6P => UDP-GlcNAc (M00909)
- Ubiquinone biosynthesis, O2-independent, prokaryotes, chorismate (+ polyprenyl-PP) => ubiquinol (M00989)
- UDP-MurNAc biosynthesis, Fru-6P => UDP-MurNAc (M00995)
- GDP-L-Fuc biosynthesis, GDP-Man => GDP-L-Fuc (M01016)
- UDP-GlcA/GalA biosynthesis, UDP-Glc => UDP-GlcA => UDP-GalA (M00999)
- GDP-L-Col biosynthesis, GDP-Man => GDP-L-Col (M01017)
- UDP-MurNAc biosynthesis, anhMurNAc => UDP-MurNAc (M00996)
- Sulfide oxidation, sulfide => sulfur (M00985)
- Methylcitrate cycle (M00982)

Related pathways
- Glycolysis / Gluconeogenesis; Citrate cycle (TCA cycle); Pentose phosphate pathway; Pentose and glucuronate interconversions; Fructose and mannose metabolism; Galactose metabolism; Ascorbate and aldarate metabolism; Fatty acid biosynthesis; Fatty acid degradation; Ubiquinone and other terpenoid-quinone biosynthesis; Oxidative phosphorylation; Arginine biosynthesis; Purine metabolism; Pyrimidine metabolism; Alanine, aspartate and glutamate metabolism; Glycine, serine and threonine metabolism; Monobactam biosynthesis; Cysteine and methionine metabolism; Valine, leucine and isoleucine degradation; Valine, leucine and isoleucine biosynthesis; Lysine biosynthesis; Lysine degradation; Arginine and proline metabolism; Carbapenem biosynthesis; Histidine metabolism; Tyrosine metabolism; Phenylalanine metabolism; Chlorocyclohexane and chlorobenzene degradation; Benzoate degradation; Fluorobenzoate degradation; Tryptophan metabolism; Phenylalanine, tyrosine and tryptophan biosynthesis; Novobiocin biosynthesis; beta-Alanine metabolism; Taurine and hypotaurine metabolism; Selenocompound metabolism; Cyanoamino acid metabolism; D-Amino acid metabolism; Glutathione metabolism; Starch and sucrose metabolism; Amino sugar and nucleotide sugar metabolism; Streptomycin biosynthesis; Polyketide sugar unit biosynthesis; Acarbose and validamycin biosynthesis; Lipopolysaccharide biosynthesis; O-Antigen nucleotide sugar biosynthesis; Exopolysaccharide biosynthesis; Peptidoglycan biosynthesis; Teichoic acid biosynthesis; Glycerolipid metabolism; Inositol phosphate metabolism; Glycerophospholipid metabolism; alpha-Linolenic acid metabolism; Pyruvate metabolism; Dioxin degradation; Xylene degradation; Toluene degradation; Chloroalkane and chloroalkene degradation; Naphthalene degradation; Aminobenzoate degradation; Glyoxylate and dicarboxylate metabolism; Propanoate metabolism; Styrene degradation; Butanoate metabolism; C5-Branched dibasic acid metabolism; One carbon pool by folate; Methane metabolism; Carbon fixation by Calvin cycle; Other carbon fixation pathways; Thiamine metabolism; Riboflavin metabolism; Vitamin B6 metabolism; Nicotinate and nicotinamide metabolism; Pantothenate and CoA biosynthesis; Biotin metabolism; Lipoic acid metabolism; Folate biosynthesis; Porphyrin metabolism; Terpenoid backbone biosynthesis; Limonene degradation; Pinene, camphor and geraniol degradation; Nitrogen metabolism; Sulfur metabolism; Caprolactam degradation; Biosynthesis of various plant secondary metabolites; Biosynthesis of unsaturated fatty acids
